Reactions with no subsystem in Bacillus anthracis str. 'Ames Ancestor' (part 2 of 24)
Subsystem of Bacillus anthracis str. 'Ames Ancestor' SEED model (ModelSEED/ProjectNotebooks), a genome-scale metabolic model of Bacillus anthracis str. 'Ames Ancestor'. It holds 701 reactions and 564 genes.

reaction | equation | compartment | EC | gene rule | PMID
rxn05294: DNA synthesis | 0.884 dATP + 0.6692 dGTP + 0.6684 dCTP + 0.8807 TTP <=> 3.1023 PPi + DNA | cytosol | - | (peg.1717 and peg.2297 and peg.2776 and peg.2820 and peg.313 and peg.314 and peg.326 and peg.334 and peg.3655 and peg.3656 and peg.3804 and peg.3932 and peg.3948 and peg.3962 and peg.3982 and peg.4244 and peg.4246 and peg.4474 and peg.4505 and peg.5597 and peg.590 and peg.591) or (peg.1717 and peg.2297 and peg.2776 and peg.2820 and peg.313 and peg.314 and peg.326 and peg.334 and peg.3655 and peg.3656 and peg.3804 and peg.3948 and peg.3962 and peg.3982 and peg.4244 and peg.4246 and peg.4474 and peg.4505 and peg.4786 and peg.5597 and peg.590 and peg.591) or (peg.1717 and peg.2297 and peg.2776 and peg.2820 and peg.313 and peg.314 and peg.326 and peg.334 and peg.3655 and peg.3656 and peg.3932 and peg.3948 and peg.3962 and peg.3982 and peg.4244 and peg.4246 and peg.4474 and peg.4505 and peg.4759 and peg.5597 and peg.590 and peg.591) or (peg.1717 and peg.2297 and peg.2776 and peg.2820 and peg.313 and peg.314 and peg.326 and peg.334 and peg.3655 and peg.3656 and peg.3948 and peg.3962 and peg.3982 and peg.4244 and peg.4246 and peg.4474 and peg.4505 and peg.4759 and peg.4786 and peg.5597 and peg.590 and peg.591) or (peg.1717 and peg.2297 and peg.2776 and peg.309 and peg.313 and peg.314 and peg.326 and peg.334 and peg.3655 and peg.3656 and peg.3804 and peg.3932 and peg.3948 and peg.3962 and peg.3982 and peg.4244 and peg.4246 and peg.4474 and peg.4505 and peg.5597 and peg.590 and peg.591) or (peg.1717 and peg.2297 and peg.2776 and peg.309 and peg.313 and peg.314 and peg.326 and peg.334 and peg.3655 and peg.3656 and peg.3804 and peg.3948 and peg.3962 and peg.3982 and peg.4244 and peg.4246 and peg.4474 and peg.4505 and peg.4786 and peg.5597 and peg.590 and peg.591) or (peg.1717 and peg.2297 and peg.2776 and peg.309 and peg.313 and peg.314 and peg.326 and peg.334 and peg.3655 and peg.3656 and peg.3932 and peg.3948 and peg.3962 and peg.3982 and peg.4244 and peg.4246 and peg.4474 and peg.4505 and peg.4759 and peg.5597 and peg.590 and peg.591) or (peg.1717 and peg.2297 and peg.2776 and peg.309 and peg.313 and peg.314 and peg.326 and peg.334 and peg.3655 and peg.3656 and peg.3948 and peg.3962 and peg.3982 and peg.4244 and peg.4246 and peg.4474 and peg.4505 and peg.4759 and peg.4786 and peg.5597 and peg.590 and peg.591) or (peg.1717 and peg.2297 and peg.2820 and peg.310 and peg.313 and peg.314 and peg.326 and peg.334 and peg.3655 and peg.3656 and peg.3804 and peg.3932 and peg.3948 and peg.3962 and peg.3982 and peg.4244 and peg.4246 and peg.4474 and peg.4505 and peg.5597 and peg.590 and peg.591) or (peg.1717 and peg.2297 and peg.2820 and peg.310 and peg.313 and peg.314 and peg.326 and peg.334 and peg.3655 and peg.3656 and peg.3804 and peg.3948 and peg.3962 and peg.3982 and peg.4244 and peg.4246 and peg.4474 and peg.4505 and peg.4786 and peg.5597 and peg.590 and peg.591) or (peg.1717 and peg.2297 and peg.2820 and peg.310 and peg.313 and peg.314 and peg.326 and peg.334 and peg.3655 and peg.3656 and peg.3932 and peg.3948 and peg.3962 and peg.3982 and peg.4244 and peg.4246 and peg.4474 and peg.4505 and peg.4759 and peg.5597 and peg.590 and peg.591) or (peg.1717 and peg.2297 and peg.2820 and peg.310 and peg.313 and peg.314 and peg.326 and peg.334 and peg.3655 and peg.3656 and peg.3948 and peg.3962 and peg.3982 and peg.4244 and peg.4246 and peg.4474 and peg.4505 and peg.4759 and peg.4786 and peg.5597 and peg.590 and peg.591) or (peg.1717 and peg.2297 and peg.309 and peg.310 and peg.313 and peg.314 and peg.326 and peg.334 and peg.3655 and peg.3656 and peg.3804 and peg.3932 and peg.3948 and peg.3962 and peg.3982 and peg.4244 and peg.4246 and peg.4474 and peg.4505 and peg.5597 and peg.590 and peg.591) or (peg.1717 and peg.2297 and peg.309 and peg.310 and peg.313 and peg.314 and peg.326 and peg.334 and peg.3655 and peg.3656 and peg.3804 and peg.3948 and peg.3962 and peg.3982 and peg.4244 and peg.4246 and peg.4474 and peg.4505 and peg.4786 and peg.5597 and peg.590 and peg.591) or (peg.1717 and peg.2297 and peg.309 and peg.310 and peg.313 and peg.314 and peg.326 and peg.334 and peg.3655 and peg.3656 and peg.3932 and peg.3948 and peg.3962 and peg.3982 and peg.4244 and peg.4246 and peg.4474 and peg.4505 and peg.4759 and peg.5597 and peg.590 and peg.591) or (peg.1717 and peg.2297 and peg.309 and peg.310 and peg.313 and peg.314 and peg.326 and peg.334 and peg.3655 and peg.3656 and peg.3948 and peg.3962 and peg.3982 and peg.4244 and peg.4246 and peg.4474 and peg.4505 and peg.4759 and peg.4786 and peg.5597 and peg.590 and peg.591) or (peg.1717 and peg.2776 and peg.2820 and peg.313 and peg.314 and peg.326 and peg.334 and peg.3655 and peg.3656 and peg.3804 and peg.3932 and peg.3948 and peg.3962 and peg.3982 and peg.4244 and peg.4246 and peg.4474 and peg.4505 and peg.5597 and peg.5602 and peg.590 and peg.591) or (peg.1717 and peg.2776 and peg.2820 and peg.313 and peg.314 and peg.326 and peg.334 and peg.3655 and peg.3656 and peg.3804 and peg.3948 and peg.3962 and peg.3982 and peg.4244 and peg.4246 and peg.4474 and peg.4505 and peg.4786 and peg.5597 and peg.5602 and peg.590 and peg.591) or (peg.1717 and peg.2776 and peg.2820 and peg.313 and peg.314 and peg.326 and peg.334 and peg.3655 and peg.3656 and peg.3932 and peg.3948 and peg.3962 and peg.3982 and peg.4244 and peg.4246 and peg.4474 and peg.4505 and peg.4759 and peg.5597 and peg.5602 and peg.590 and peg.591) or (peg.1717 and peg.2776 and peg.2820 and peg.313 and peg.314 and peg.326 and peg.334 and peg.3655 and peg.3656 and peg.3948 and peg.3962 and peg.3982 and peg.4244 and peg.4246 and peg.4474 and peg.4505 and peg.4759 and peg.4786 and peg.5597 and peg.5602 and peg.590 and peg.591) or (peg.1717 and peg.2776 and peg.309 and peg.313 and peg.314 and peg.326 and peg.334 and peg.3655 and peg.3656 and peg.3804 and peg.3932 and peg.3948 and peg.3962 and peg.3982 and peg.4244 and peg.4246 and peg.4474 and peg.4505 and peg.5597 and peg.5602 and peg.590 and peg.591) or (peg.1717 and peg.2776 and peg.309 and peg.313 and peg.314 and peg.326 and peg.334 and peg.3655 and peg.3656 and peg.3804 and peg.3948 and peg.3962 and peg.3982 and peg.4244 and peg.4246 and peg.4474 and peg.4505 and peg.4786 and peg.5597 and peg.5602 and peg.590 and peg.591) or (peg.1717 and peg.2776 and peg.309 and peg.313 and peg.314 and peg.326 and peg.334 and peg.3655 and peg.3656 and peg.3932 and peg.3948 and peg.3962 and peg.3982 and peg.4244 and peg.4246 and peg.4474 and peg.4505 and peg.4759 and peg.5597 and peg.5602 and peg.590 and peg.591) or (peg.1717 and peg.2776 and peg.309 and peg.313 and peg.314 and peg.326 and peg.334 and peg.3655 and peg.3656 and peg.3948 and peg.3962 and peg.3982 and peg.4244 and peg.4246 and peg.4474 and peg.4505 and peg.4759 and peg.4786 and peg.5597 and peg.5602 and peg.590 and peg.591) or (peg.1717 and peg.2820 and peg.310 and peg.313 and peg.314 and peg.326 and peg.334 and peg.3655 and peg.3656 and peg.3804 and peg.3932 and peg.3948 and peg.3962 and peg.3982 and peg.4244 and peg.4246 and peg.4474 and peg.4505 and peg.5597 and peg.5602 and peg.590 and peg.591) or (peg.1717 and peg.2820 and peg.310 and peg.313 and peg.314 and peg.326 and peg.334 and peg.3655 and peg.3656 and peg.3804 and peg.3948 and peg.3962 and peg.3982 and peg.4244 and peg.4246 and peg.4474 and peg.4505 and peg.4786 and peg.5597 and peg.5602 and peg.590 and peg.591) or (peg.1717 and peg.2820 and peg.310 and peg.313 and peg.314 and peg.326 and peg.334 and peg.3655 and peg.3656 and peg.3932 and peg.3948 and peg.3962 and peg.3982 and peg.4244 and peg.4246 and peg.4474 and peg.4505 and peg.4759 and peg.5597 and peg.5602 and peg.590 and peg.591) or (peg.1717 and peg.2820 and peg.310 and peg.313 and peg.314 and peg.326 and peg.334 and peg.3655 and peg.3656 and peg.3948 and peg.3962 and peg.3982 and peg.4244 and peg.4246 and peg.4474 and peg.4505 and peg.4759 and peg.4786 and peg.5597 and peg.5602 and peg.590 and peg.591) or (peg.1717 and peg.309 and peg.310 and peg.313 and peg.314 and peg.326 and peg.334 and peg.3655 and peg.3656 and peg.3804 and peg.3932 and peg.3948 and peg.3962 and peg.3982 and peg.4244 and peg.4246 and peg.4474 and peg.4505 and peg.5597 and peg.5602 and peg.590 and peg.591) or (peg.1717 and peg.309 and peg.310 and peg.313 and peg.314 and peg.326 and peg.334 and peg.3655 and peg.3656 and peg.3804 and peg.3948 and peg.3962 and peg.3982 and peg.4244 and peg.4246 and peg.4474 and peg.4505 and peg.4786 and peg.5597 and peg.5602 and peg.590 and peg.591) or (peg.1717 and peg.309 and peg.310 and peg.313 and peg.314 and peg.326 and peg.334 and peg.3655 and peg.3656 and peg.3932 and peg.3948 and peg.3962 and peg.3982 and peg.4244 and peg.4246 and peg.4474 and peg.4505 and peg.4759 and peg.5597 and peg.5602 and peg.590 and peg.591) or (peg.1717 and peg.309 and peg.310 and peg.313 and peg.314 and peg.326 and peg.334 and peg.3655 and peg.3656 and peg.3948 and peg.3962 and peg.3982 and peg.4244 and peg.4246 and peg.4474 and peg.4505 and peg.4759 and peg.4786 and peg.5597 and peg.5602 and peg.590 and peg.591) or (peg.2297 and peg.2494 and peg.2776 and peg.2820 and peg.313 and peg.314 and peg.326 and peg.334 and peg.3655 and peg.3656 and peg.3804 and peg.3932 and peg.3948 and peg.3962 and peg.3982 and peg.4244 and peg.4246 and peg.4474 and peg.4505 and peg.5597 and peg.590 and peg.591) or (peg.2297 and peg.2494 and peg.2776 and peg.2820 and peg.313 and peg.314 and peg.326 and peg.334 and peg.3655 and peg.3656 and peg.3804 and peg.3948 and peg.3962 and peg.3982 and peg.4244 and peg.4246 and peg.4474 and peg.4505 and peg.4786 and peg.5597 and peg.590 and peg.591) or (peg.2297 and peg.2494 and peg.2776 and peg.2820 and peg.313 and peg.314 and peg.326 and peg.334 and peg.3655 and peg.3656 and peg.3932 and peg.3948 and peg.3962 and peg.3982 and peg.4244 and peg.4246 and peg.4474 and peg.4505 and peg.4759 and peg.5597 and peg.590 and peg.591) or (peg.2297 and peg.2494 and peg.2776 and peg.2820 and peg.313 and peg.314 and peg.326 and peg.334 and peg.3655 and peg.3656 and peg.3948 and peg.3962 and peg.3982 and peg.4244 and peg.4246 and peg.4474 and peg.4505 and peg.4759 and peg.4786 and peg.5597 and peg.590 and peg.591) or (peg.2297 and peg.2494 and peg.2776 and peg.309 and peg.313 and peg.314 and peg.326 and peg.334 and peg.3655 and peg.3656 and peg.3804 and peg.3932 and peg.3948 and peg.3962 and peg.3982 and peg.4244 and peg.4246 and peg.4474 and peg.4505 and peg.5597 and peg.590 and peg.591) or (peg.2297 and peg.2494 and peg.2776 and peg.309 and peg.313 and peg.314 and peg.326 and peg.334 and peg.3655 and peg.3656 and peg.3804 and peg.3948 and peg.3962 and peg.3982 and peg.4244 and peg.4246 and peg.4474 and peg.4505 and peg.4786 and peg.5597 and peg.590 and peg.591) or (peg.2297 and peg.2494 and peg.2776 and peg.309 and peg.313 and peg.314 and peg.326 and peg.334 and peg.3655 and peg.3656 and peg.3932 and peg.3948 and peg.3962 and peg.3982 and peg.4244 and peg.4246 and peg.4474 and peg.4505 and peg.4759 and peg.5597 and peg.590 and peg.591) or (peg.2297 and peg.2494 and peg.2776 and peg.309 and peg.313 and peg.314 and peg.326 and peg.334 and peg.3655 and peg.3656 and peg.3948 and peg.3962 and peg.3982 and peg.4244 and peg.4246 and peg.4474 and peg.4505 and peg.4759 and peg.4786 and peg.5597 and peg.590 and peg.591) or (peg.2297 and peg.2494 and peg.2820 and peg.310 and peg.313 and peg.314 and peg.326 and peg.334 and peg.3655 and peg.3656 and peg.3804 and peg.3932 and peg.3948 and peg.3962 and peg.3982 and peg.4244 and peg.4246 and peg.4474 and peg.4505 and peg.5597 and peg.590 and peg.591) or (peg.2297 and peg.2494 and peg.2820 and peg.310 and peg.313 and peg.314 and peg.326 and peg.334 and peg.3655 and peg.3656 and peg.3804 and peg.3948 and peg.3962 and peg.3982 and peg.4244 and peg.4246 and peg.4474 and peg.4505 and peg.4786 and peg.5597 and peg.590 and peg.591) or (peg.2297 and peg.2494 and peg.2820 and peg.310 and peg.313 and peg.314 and peg.326 and peg.334 and peg.3655 and peg.3656 and peg.3932 and peg.3948 and peg.3962 and peg.3982 and peg.4244 and peg.4246 and peg.4474 and peg.4505 and peg.4759 and peg.5597 and peg.590 and peg.591) or (peg.2297 and peg.2494 and peg.2820 and peg.310 and peg.313 and peg.314 and peg.326 and peg.334 and peg.3655 and peg.3656 and peg.3948 and peg.3962 and peg.3982 and peg.4244 and peg.4246 and peg.4474 and peg.4505 and peg.4759 and peg.4786 and peg.5597 and peg.590 and peg.591) or (peg.2297 and peg.2494 and peg.309 and peg.310 and peg.313 and peg.314 and peg.326 and peg.334 and peg.3655 and peg.3656 and peg.3804 and peg.3932 and peg.3948 and peg.3962 and peg.3982 and peg.4244 and peg.4246 and peg.4474 and peg.4505 and peg.5597 and peg.590 and peg.591) or (peg.2297 and peg.2494 and peg.309 and peg.310 and peg.313 and peg.314 and peg.326 and peg.334 and peg.3655 and peg.3656 and peg.3804 and peg.3948 and peg.3962 and peg.3982 and peg.4244 and peg.4246 and peg.4474 and peg.4505 and peg.4786 and peg.5597 and peg.590 and peg.591) or (peg.2297 and peg.2494 and peg.309 and peg.310 and peg.313 and peg.314 and peg.326 and peg.334 and peg.3655 and peg.3656 and peg.3932 and peg.3948 and peg.3962 and peg.3982 and peg.4244 and peg.4246 and peg.4474 and peg.4505 and peg.4759 and peg.5597 and peg.590 and peg.591) or (peg.2297 and peg.2494 and peg.309 and peg.310 and peg.313 and peg.314 and peg.326 and peg.334 and peg.3655 and peg.3656 and peg.3948 and peg.3962 and peg.3982 and peg.4244 and peg.4246 and peg.4474 and peg.4505 and peg.4759 and peg.4786 and peg.5597 and peg.590 and peg.591) or (peg.2297 and peg.2776 and peg.2820 and peg.313 and peg.314 and peg.326 and peg.334 and peg.3655 and peg.3656 and peg.3804 and peg.3842 and peg.3932 and peg.3948 and peg.3962 and peg.3982 and peg.4244 and peg.4246 and peg.4474 and peg.4505 and peg.5597 and peg.590 and peg.591) or (peg.2297 and peg.2776 and peg.2820 and peg.313 and peg.314 and peg.326 and peg.334 and peg.3655 and peg.3656 and peg.3804 and peg.3842 and peg.3948 and peg.3962 and peg.3982 and peg.4244 and peg.4246 and peg.4474 and peg.4505 and peg.4786 and peg.5597 and peg.590 and peg.591) or (peg.2297 and peg.2776 and peg.2820 and peg.313 and peg.314 and peg.326 and peg.334 and peg.3655 and peg.3656 and peg.3842 and peg.3932 and peg.3948 and peg.3962 and peg.3982 and peg.4244 and peg.4246 and peg.4474 and peg.4505 and peg.4759 and peg.5597 and peg.590 and peg.591) or (peg.2297 and peg.2776 and peg.2820 and peg.313 and peg.314 and peg.326 and peg.334 and peg.3655 and peg.3656 and peg.3842 and peg.3948 and peg.3962 and peg.3982 and peg.4244 and peg.4246 and peg.4474 and peg.4505 and peg.4759 and peg.4786 and peg.5597 and peg.590 and peg.591) or (peg.2297 and peg.2776 and peg.309 and peg.313 and peg.314 and peg.326 and peg.334 and peg.3655 and peg.3656 and peg.3804 and peg.3842 and peg.3932 and peg.3948 and peg.3962 and peg.3982 and peg.4244 and peg.4246 and peg.4474 and peg.4505 and peg.5597 and peg.590 and peg.591) or (peg.2297 and peg.2776 and peg.309 and peg.313 and peg.314 and peg.326 and peg.334 and peg.3655 and peg.3656 and peg.3804 and peg.3842 and peg.3948 and peg.3962 and peg.3982 and peg.4244 and peg.4246 and peg.4474 and peg.4505 and peg.4786 and peg.5597 and peg.590 and peg.591) or (peg.2297 and peg.2776 and peg.309 and peg.313 and peg.314 and peg.326 and peg.334 and peg.3655 and peg.3656 and peg.3842 and peg.3932 and peg.3948 and peg.3962 and peg.3982 and peg.4244 and peg.4246 and peg.4474 and peg.4505 and peg.4759 and peg.5597 and peg.590 and peg.591) or (peg.2297 and peg.2776 and peg.309 and peg.313 and peg.314 and peg.326 and peg.334 and peg.3655 and peg.3656 and peg.3842 and peg.3948 and peg.3962 and peg.3982 and peg.4244 and peg.4246 and peg.4474 and peg.4505 and peg.4759 and peg.4786 and peg.5597 and peg.590 and peg.591) or (peg.2297 and peg.2820 and peg.310 and peg.313 and peg.314 and peg.326 and peg.334 and peg.3655 and peg.3656 and peg.3804 and peg.3842 and peg.3932 and peg.3948 and peg.3962 and peg.3982 and peg.4244 and peg.4246 and peg.4474 and peg.4505 and peg.5597 and peg.590 and peg.591) or (peg.2297 and peg.2820 and peg.310 and peg.313 and peg.314 and peg.326 and peg.334 and peg.3655 and peg.3656 and peg.3804 and peg.3842 and peg.3948 and peg.3962 and peg.3982 and peg.4244 and peg.4246 and peg.4474 and peg.4505 and peg.4786 and peg.5597 and peg.590 and peg.591) or (peg.2297 and peg.2820 and peg.310 and peg.313 and peg.314 and peg.326 and peg.334 and peg.3655 and peg.3656 and peg.3842 and peg.3932 and peg.3948 and peg.3962 and peg.3982 and peg.4244 and peg.4246 and peg.4474 and peg.4505 and peg.4759 and peg.5597 and peg.590 and peg.591) or (peg.2297 and peg.2820 and peg.310 and peg.313 and peg.314 and peg.326 and peg.334 and peg.3655 and peg.3656 and peg.3842 and peg.3948 and peg.3962 and peg.3982 and peg.4244 and peg.4246 and peg.4474 and peg.4505 and peg.4759 and peg.4786 and peg.5597 and peg.590 and peg.591) or (peg.2297 and peg.309 and peg.310 and peg.313 and peg.314 and peg.326 and peg.334 and peg.3655 and peg.3656 and peg.3804 and peg.3842 and peg.3932 and peg.3948 and peg.3962 and peg.3982 and peg.4244 and peg.4246 and peg.4474 and peg.4505 and peg.5597 and peg.590 and peg.591) or (peg.2297 and peg.309 and peg.310 and peg.313 and peg.314 and peg.326 and peg.334 and peg.3655 and peg.3656 and peg.3804 and peg.3842 and peg.3948 and peg.3962 and peg.3982 and peg.4244 and peg.4246 and peg.4474 and peg.4505 and peg.4786 and peg.5597 and peg.590 and peg.591) or (peg.2297 and peg.309 and peg.310 and peg.313 and peg.314 and peg.326 and peg.334 and peg.3655 and peg.3656 and peg.3842 and peg.3932 and peg.3948 and peg.3962 and peg.3982 and peg.4244 and peg.4246 and peg.4474 and peg.4505 and peg.4759 and peg.5597 and peg.590 and peg.591) or (peg.2297 and peg.309 and peg.310 and peg.313 and peg.314 and peg.326 and peg.334 and peg.3655 and peg.3656 and peg.3842 and peg.3948 and peg.3962 and peg.3982 and peg.4244 and peg.4246 and peg.4474 and peg.4505 and peg.4759 and peg.4786 and peg.5597 and peg.590 and peg.591) or (peg.2494 and peg.2776 and peg.2820 and peg.313 and peg.314 and peg.326 and peg.334 and peg.3655 and peg.3656 and peg.3804 and peg.3932 and peg.3948 and peg.3962 and peg.3982 and peg.4244 and peg.4246 and peg.4474 and peg.4505 and peg.5597 and peg.5602 and peg.590 and peg.591) or (peg.2494 and peg.2776 and peg.2820 and peg.313 and peg.314 and peg.326 and peg.334 and peg.3655 and peg.3656 and peg.3804 and peg.3948 and peg.3962 and peg.3982 and peg.4244 and peg.4246 and peg.4474 and peg.4505 and peg.4786 and peg.5597 and peg.5602 and peg.590 and peg.591) or (peg.2494 and peg.2776 and peg.2820 and peg.313 and peg.314 and peg.326 and peg.334 and peg.3655 and peg.3656 and peg.3932 and peg.3948 and peg.3962 and peg.3982 and peg.4244 and peg.4246 and peg.4474 and peg.4505 and peg.4759 and peg.5597 and peg.5602 and peg.590 and peg.591) or (peg.2494 and peg.2776 and peg.2820 and peg.313 and peg.314 and peg.326 and peg.334 and peg.3655 and peg.3656 and peg.3948 and peg.3962 and peg.3982 and peg.4244 and peg.4246 and peg.4474 and peg.4505 and peg.4759 and peg.4786 and peg.5597 and peg.5602 and peg.590 and peg.591) or (peg.2494 and peg.2776 and peg.309 and peg.313 and peg.314 and peg.326 and peg.334 and peg.3655 and peg.3656 and peg.3804 and peg.3932 and peg.3948 and peg.3962 and peg.3982 and peg.4244 and peg.4246 and peg.4474 and peg.4505 and peg.5597 and peg.5602 and peg.590 and peg.591) or (peg.2494 and peg.2776 and peg.309 and peg.313 and peg.314 and peg.326 and peg.334 and peg.3655 and peg.3656 and peg.3804 and peg.3948 and peg.3962 and peg.3982 and peg.4244 and peg.4246 and peg.4474 and peg.4505 and peg.4786 and peg.5597 and peg.5602 and peg.590 and peg.591) or (peg.2494 and peg.2776 and peg.309 and peg.313 and peg.314 and peg.326 and peg.334 and peg.3655 and peg.3656 and peg.3932 and peg.3948 and peg.3962 and peg.3982 and peg.4244 and peg.4246 and peg.4474 and peg.4505 and peg.4759 and peg.5597 and peg.5602 and peg.590 and peg.591) or (peg.2494 and peg.2776 and peg.309 and peg.313 and peg.314 and peg.326 and peg.334 and peg.3655 and peg.3656 and peg.3948 and peg.3962 and peg.3982 and peg.4244 and peg.4246 and peg.4474 and peg.4505 and peg.4759 and peg.4786 and peg.5597 and peg.5602 and peg.590 and peg.591) or (peg.2494 and peg.2820 and peg.310 and peg.313 and peg.314 and peg.326 and peg.334 and peg.3655 and peg.3656 and peg.3804 and peg.3932 and peg.3948 and peg.3962 and peg.3982 and peg.4244 and peg.4246 and peg.4474 and peg.4505 and peg.5597 and peg.5602 and peg.590 and peg.591) or (peg.2494 and peg.2820 and peg.310 and peg.313 and peg.314 and peg.326 and peg.334 and peg.3655 and peg.3656 and peg.3804 and peg.3948 and peg.3962 and peg.3982 and peg.4244 and peg.4246 and peg.4474 and peg.4505 and peg.4786 and peg.5597 and peg.5602 and peg.590 and peg.591) or (peg.2494 and peg.2820 and peg.310 and peg.313 and peg.314 and peg.326 and peg.334 and peg.3655 and peg.3656 and peg.3932 and peg.3948 and peg.3962 and peg.3982 and peg.4244 and peg.4246 and peg.4474 and peg.4505 and peg.4759 and peg.5597 and peg.5602 and peg.590 and peg.591) or (peg.2494 and peg.2820 and peg.310 and peg.313 and peg.314 and peg.326 and peg.334 and peg.3655 and peg.3656 and peg.3948 and peg.3962 and peg.3982 and peg.4244 and peg.4246 and peg.4474 and peg.4505 and peg.4759 and peg.4786 and peg.5597 and peg.5602 and peg.590 and peg.591) or (peg.2494 and peg.309 and peg.310 and peg.313 and peg.314 and peg.326 and peg.334 and peg.3655 and peg.3656 and peg.3804 and peg.3932 and peg.3948 and peg.3962 and peg.3982 and peg.4244 and peg.4246 and peg.4474 and peg.4505 and peg.5597 and peg.5602 and peg.590 and peg.591) or (peg.2494 and peg.309 and peg.310 and peg.313 and peg.314 and peg.326 and peg.334 and peg.3655 and peg.3656 and peg.3804 and peg.3948 and peg.3962 and peg.3982 and peg.4244 and peg.4246 and peg.4474 and peg.4505 and peg.4786 and peg.5597 and peg.5602 and peg.590 and peg.591) or (peg.2494 and peg.309 and peg.310 and peg.313 and peg.314 and peg.326 and peg.334 and peg.3655 and peg.3656 and peg.3932 and peg.3948 and peg.3962 and peg.3982 and peg.4244 and peg.4246 and peg.4474 and peg.4505 and peg.4759 and peg.5597 and peg.5602 and peg.590 and peg.591) or (peg.2494 and peg.309 and peg.310 and peg.313 and peg.314 and peg.326 and peg.334 and peg.3655 and peg.3656 and peg.3948 and peg.3962 and peg.3982 and peg.4244 and peg.4246 and peg.4474 and peg.4505 and peg.4759 and peg.4786 and peg.5597 and peg.5602 and peg.590 and peg.591) or (peg.2776 and peg.2820 and peg.313 and peg.314 and peg.326 and peg.334 and peg.3655 and peg.3656 and peg.3804 and peg.3842 and peg.3932 and peg.3948 and peg.3962 and peg.3982 and peg.4244 and peg.4246 and peg.4474 and peg.4505 and peg.5597 and peg.5602 and peg.590 and peg.591) or (peg.2776 and peg.2820 and peg.313 and peg.314 and peg.326 and peg.334 and peg.3655 and peg.3656 and peg.3804 and peg.3842 and peg.3948 and peg.3962 and peg.3982 and peg.4244 and peg.4246 and peg.4474 and peg.4505 and peg.4786 and peg.5597 and peg.5602 and peg.590 and peg.591) or (peg.2776 and peg.2820 and peg.313 and peg.314 and peg.326 and peg.334 and peg.3655 and peg.3656 and peg.3842 and peg.3932 and peg.3948 and peg.3962 and peg.3982 and peg.4244 and peg.4246 and peg.4474 and peg.4505 and peg.4759 and peg.5597 and peg.5602 and peg.590 and peg.591) or (peg.2776 and peg.2820 and peg.313 and peg.314 and peg.326 and peg.334 and peg.3655 and peg.3656 and peg.3842 and peg.3948 and peg.3962 and peg.3982 and peg.4244 and peg.4246 and peg.4474 and peg.4505 and peg.4759 and peg.4786 and peg.5597 and peg.5602 and peg.590 and peg.591) or (peg.2776 and peg.309 and peg.313 and peg.314 and peg.326 and peg.334 and peg.3655 and peg.3656 and peg.3804 and peg.3842 and peg.3932 and peg.3948 and peg.3962 and peg.3982 and peg.4244 and peg.4246 and peg.4474 and peg.4505 and peg.5597 and peg.5602 and peg.590 and peg.591) or (peg.2776 and peg.309 and peg.313 and peg.314 and peg.326 and peg.334 and peg.3655 and peg.3656 and peg.3804 and peg.3842 and peg.3948 and peg.3962 and peg.3982 and peg.4244 and peg.4246 and peg.4474 and peg.4505 and peg.4786 and peg.5597 and peg.5602 and peg.590 and peg.591) or (peg.2776 and peg.309 and peg.313 and peg.314 and peg.326 and peg.334 and peg.3655 and peg.3656 and peg.3842 and peg.3932 and peg.3948 and peg.3962 and peg.3982 and peg.4244 and peg.4246 and peg.4474 and peg.4505 and peg.4759 and peg.5597 and peg.5602 and peg.590 and peg.591) or (peg.2776 and peg.309 and peg.313 and peg.314 and peg.326 and peg.334 and peg.3655 and peg.3656 and peg.3842 and peg.3948 and peg.3962 and peg.3982 and peg.4244 and peg.4246 and peg.4474 and peg.4505 and peg.4759 and peg.4786 and peg.5597 and peg.5602 and peg.590 and peg.591) or (peg.2820 and peg.310 and peg.313 and peg.314 and peg.326 and peg.334 and peg.3655 and peg.3656 and peg.3804 and peg.3842 and peg.3932 and peg.3948 and peg.3962 and peg.3982 and peg.4244 and peg.4246 and peg.4474 and peg.4505 and peg.5597 and peg.5602 and peg.590 and peg.591) or (peg.2820 and peg.310 and peg.313 and peg.314 and peg.326 and peg.334 and peg.3655 and peg.3656 and peg.3804 and peg.3842 and peg.3948 and peg.3962 and peg.3982 and peg.4244 and peg.4246 and peg.4474 and peg.4505 and peg.4786 and peg.5597 and peg.5602 and peg.590 and peg.591) or (peg.2820 and peg.310 and peg.313 and peg.314 and peg.326 and peg.334 and peg.3655 and peg.3656 and peg.3842 and peg.3932 and peg.3948 and peg.3962 and peg.3982 and peg.4244 and peg.4246 and peg.4474 and peg.4505 and peg.4759 and peg.5597 and peg.5602 and peg.590 and peg.591) or (peg.2820 and peg.310 and peg.313 and peg.314 and peg.326 and peg.334 and peg.3655 and peg.3656 and peg.3842 and peg.3948 and peg.3962 and peg.3982 and peg.4244 and peg.4246 and peg.4474 and peg.4505 and peg.4759 and peg.4786 and peg.5597 and peg.5602 and peg.590 and peg.591) or (peg.309 and peg.310 and peg.313 and peg.314 and peg.326 and peg.334 and peg.3655 and peg.3656 and peg.3804 and peg.3842 and peg.3932 and peg.3948 and peg.3962 and peg.3982 and peg.4244 and peg.4246 and peg.4474 and peg.4505 and peg.5597 and peg.5602 and peg.590 and peg.591) or (peg.309 and peg.310 and peg.313 and peg.314 and peg.326 and peg.334 and peg.3655 and peg.3656 and peg.3804 and peg.3842 and peg.3948 and peg.3962 and peg.3982 and peg.4244 and peg.4246 and peg.4474 and peg.4505 and peg.4786 and peg.5597 and peg.5602 and peg.590 and peg.591) or (peg.309 and peg.310 and peg.313 and peg.314 and peg.326 and peg.334 and peg.3655 and peg.3656 and peg.3842 and peg.3932 and peg.3948 and peg.3962 and peg.3982 and peg.4244 and peg.4246 and peg.4474 and peg.4505 and peg.4759 and peg.5597 and peg.5602 and peg.590 and peg.591) or (peg.309 and peg.310 and peg.313 and peg.314 and peg.326 and peg.334 and peg.3655 and peg.3656 and peg.3842 and peg.3948 and peg.3962 and peg.3982 and peg.4244 and peg.4246 and peg.4474 and peg.4505 and peg.4759 and peg.4786 and peg.5597 and peg.5602 and peg.590 and peg.591) | -
rxn01706: dUTP:cytidine 5'-phosphotransferase | dUTP + Cytidine <=> CMP + dUDP | cytosol | 2.7.1.48 | peg.4561 | -
rxn01517: ATP:dTMP phosphotransferase | ATP + dUMP <=> ADP + dUDP | cytosol | 2.7.4.4 | (peg.1957) or (peg.3940) | -
rxn01353: ATP:nucleoside-diphosphate phosphatransferase | ATP + dGDP <=> ADP + dGTP | cytosol | 2.7.4.6 | peg.1722 | -
rxn01510: dGTP:cytidine 5'-phosphotransferase | dGTP + Cytidine <=> CMP + dGDP | cytosol | 2.7.1.48 | peg.4561 | -
rxn01705: dCTP:cytidine 5'-phosphotransferase | dCTP + Cytidine <=> CMP + dCDP | cytosol | 2.7.1.48 | peg.4561 | -
rxn03408: UDP-N-acetylglucosamine-N-acetylmuramyl-(pentapeptide)pyrophosphoryl-undecaprenol N-acetylglucosamine transferase | UDP-N-acetylglucosamine + Undecaprenyl-diphospho-N-acetylmuramoyl-L-alanyl-D-glutamyl-meso-2-6-diaminopimeloyl-D-alanyl-D-alanine <=> UDP + Undecaprenyl-diphospho-N-acetylmuramoyl--N-acetylglucosamine-L-ala-D-glu-meso-2-6-diaminopimeloyl-D-ala-D-ala | cytosol | 2.4.1.227 | (peg.4023) or (peg.4436) | -
rxn10199: Peptidoglycan subunit synthesis | Undecaprenyl-diphospho-N-acetylmuramoyl--N-acetylglucosamine-L-ala-D-glu-meso-2-6-diaminopimeloyl-D-ala-D-ala + Peptidoglycan polymer (n-1 subunits) <=> Bactoprenyl diphosphate + Peptidoglycan polymer (n subunits) | cytosol | - | (peg.1299) or (peg.1663) or (peg.1757) or (peg.2463) or (peg.5508) | -
rxn03409: Undecaprenyl-diphospho-N-acetylmuramoyl-(N-acetylglucosamine)- | ATP + NH3 + Undecaprenyl-diphospho-N-acetylmuramoyl--N-acetylglucosamine-L-ala-D-glu-meso-2-6-diaminopimeloyl-D-ala-D-ala => ADP + Phosphate + H+ + Undecaprenyl-diphospho-N-acetylmuramoyl-(N-acetylglucosamine)-L-alanyl-D-glutaminyl-meso-2,6-diaminopimeloyl-D-alanyl-D-alanine | cytosol | 6.3.1.2 | peg.3818 | -
rxn10260: anteisoheptadecanoyl-CDPdiacylglycerol:sn-glycerol-3-phosphate 3-phosphatidyltransferase | Glycerol-3-phosphate + CDP-1,2-dianteisoheptadecanoylglycerol <=> CMP + Dianteisoheptadecanoylphosphatidylglycerophosphate | cytosol | 2.7.8.5 | peg.3898 | -
rxn10266: anteisoheptadecanoyl-Phosphatidylglycerophosphate phosphohydrolase | H2O + Dianteisoheptadecanoylphosphatidylglycerophosphate => Phosphate + H+ + Dianteisoheptadecanoylphosphatidylglycerol | cytosol | 3.1.3.27 | INITIAL GAP FILLING | -
rxn10338: anteisoheptadecanoyl-cardiolipin synthase | 2 Dianteisoheptadecanoylphosphatidylglycerol <=> Glycerol + Anteisoheptadecanoylcardiolipin (B. subtilis) | cytosol | - | (peg.1415) or (peg.1956) or (peg.2191) or (peg.5481) or (peg.892) | -
rxn10341: anteisopentadecanoyl-cardiolipin synthase | 2 Dianteisopentadecanoylphosphatidylglycerol <=> Glycerol + Anteisopentadecanoylcardiolipin (B. subtilis) | cytosol | - | (peg.1415) or (peg.1956) or (peg.2191) or (peg.5481) or (peg.892) | -
rxn10336: stearoyl-cardiolipin synthase | 2 Phosphatidylglycerol dioctadecanoyl <=> Glycerol + Stearoylcardiolipin (B. subtilis) | cytosol | - | (peg.1415) or (peg.1956) or (peg.2191) or (peg.5481) or (peg.892) | -
rxn05581: glycerol transport in/out via diffusion reversible | Glycerol [cytosol] <=> Glycerol [extracellular] | several | - | peg.1262 | -
rxn10335: myristoyl-cardiolipin synthase | 2 Phosphatidylglycerol ditetradecanoyl <=> Glycerol + Myristoylcardiolipin (B. subtilis) | cytosol | - | (peg.1415) or (peg.1956) or (peg.2191) or (peg.5481) or (peg.892) | -
rxn10254: anteisoheptadecanoyl-Diacylglycerol kinase | ATP + 1,2-Dianteisoheptadecanoyl-sn-glycerol <=> ADP + 1,2-dianteisoheptadecanoyl-sn-glycerol 3-phosphate | cytosol | 2.7.1.107 | peg.4483 | -
rxn08796: Lysophospholipase L1 (2-acylglycerophosphotidate, n-C12:0) (periplasm) | H2O + 1-dodecanoyl-sn-glycerol 3-phosphate <=> H+ + Glycerol-3-phosphate + ddca | cytosol | 3.1.1.5 | (peg.2012) or (peg.4937) | -
rxn08822: Lysophospholipase L2 (2-acylglycerophosphotidate, n-C18:0) | H2O + 2-octadecanoyl-sn-glycerol 3-phosphate <=> H+ + Glycerol-3-phosphate + ocdca | cytosol | 3.1.1.5 | (peg.2012) or (peg.4937) | -
rxn10203: myristoyl-glycerol-3-phosphate O-acyltransferase | Glycerol-3-phosphate + Myristoyl-CoA => CoA + 1-tetradecanoyl-sn-glycerol 3-phosphate | cytosol | 2.3.1.15 | (peg.3394 and peg.3967) or (peg.3662 and peg.3967) | -
rxn10212: myristoyl-1-acylglycerol-3-phosphate O-acyltransferase | Myristoyl-CoA + 1-tetradecanoyl-sn-glycerol 3-phosphate => CoA + 1,2-ditetradecanoyl-sn-glycerol 3-phosphate | cytosol | 2.3.1.51 | (peg.2366) or (peg.509) | -
rxn08307: CDP-diacylglycerol synthetase (n-C14:0) | CTP + 1,2-ditetradecanoyl-sn-glycerol 3-phosphate <=> PPi + CDP-1,2-ditetradecanoylglycerol | cytosol | 2.7.7.41 | peg.3937 | -
rxn09206: Phosphatidylserine syntase (n-C14:0) | L-Serine + CDP-1,2-ditetradecanoylglycerol => CMP + H+ + phosphatidylserine ditetradecanoyl | cytosol | 2.7.8.8 | (peg.1200) or (peg.1626) | -
rxn09198: Phosphatidylserine decarboxylase (n-C14:0) | 2 H+ + phosphatidylserine ditetradecanoyl <=> CO2 + phosphatidylethanolamine ditetradecanoyl | cytosol | 4.1.1.65 | peg.4521 | -
rxn09109: Phosphatidylglycerol synthase (n-C14:0) | Glycerol-3-phosphate + CDP-1,2-ditetradecanoylglycerol <=> CMP + Phosphatidylglycerophosphate ditetradecanoyl | cytosol | 2.7.8.5 | peg.3898 | -
rxn08295: diacylglycerol kinase (n-C14:0) | ATP + 1,2-Diacyl-sn-glycerol ditetradecanoyl <=> ADP + 1,2-ditetradecanoyl-sn-glycerol 3-phosphate | cytosol | 2.7.1.107 | peg.4483 | -
rxn08797: Lysophospholipase L1 (2-acylglycerophosphotidate, n-C14:0) (periplasm) | H2O + 1-tetradecanoyl-sn-glycerol 3-phosphate <=> H+ + Glycerol-3-phosphate + Myristic acid | cytosol | 3.1.1.5 | (peg.2012) or (peg.4937) | -
rxn08549: glycerol-3-phosphate acyltransferase (C16:0) | Glycerol-3-phosphate + Palmitoyl-ACP => ACP + 1-hexadecanoyl-sn-glycerol 3-phosphate | cytosol | 2.3.1.15 | (peg.3394 and peg.3967) or (peg.3662 and peg.3967) | -
rxn05453: 13-methyl-tetra-decanoyl-ACP:[acyl-carrier-protein] transferase | CoA + 13-methyl-tetra-decanoyl-ACP <=> fa3coa + ACP | cytosol | 2.3.1.0 | peg.3966 | -
rxn05451: 12-methyl-tetra-decanoyl-ACP:[acyl-carrier-protein] transferase | CoA + 12-methyl-tetra-decanoyl-ACP <=> fa4coa + ACP | cytosol | 2.3.1.0 | peg.3966 | -
rxn10209: anteisopentadecanoyl-glycerol-3-phosphate O-acyltransferase | Glycerol-3-phosphate + fa4coa => CoA + 1-anteisopentadecanoyl-sn-glycerol 3-phosphate | cytosol | 2.3.1.15 | (peg.3394 and peg.3967) or (peg.3662 and peg.3967) | -
rxn10218: anteisopentadecanoyl-1-acylglycerol-3-phosphate O-acyltransferase | fa4coa + 1-anteisopentadecanoyl-sn-glycerol 3-phosphate => CoA + 1,2-dianteisopentadecanoyl-sn-glycerol 3-phosphate | cytosol | 2.3.1.51 | (peg.2366) or (peg.509) | -
rxn10257: anteisopentadecanoyl-Diacylglycerol kinase | ATP + 1,2-Dianteisopentadecanoyl-sn-glycerol <=> ADP + 1,2-dianteisopentadecanoyl-sn-glycerol 3-phosphate | cytosol | 2.7.1.107 | peg.4483 | -
rxn10224: anteisopentadecanoyl-phosphatidate cytidylyltransferase | CTP + 1,2-dianteisopentadecanoyl-sn-glycerol 3-phosphate <=> PPi + CDP-1,2-dianteisopentadecanoylglycerol | cytosol | 2.7.7.41 | peg.3937 | -
rxn10230: anteisopentadecanoyl-CDPdiacylglycerol-serine O-phosphatidyltransferase | L-Serine + CDP-1,2-dianteisopentadecanoylglycerol => CMP + H+ + Dianteisopentadecanoylphosphatidylserine | cytosol | 2.7.8.8 | (peg.1200) or (peg.1626) | -
rxn10236: anteisopentadecanoyl-phosphatidylserine decarboxylase | 2 H+ + Dianteisopentadecanoylphosphatidylserine <=> CO2 + Dianteisopentadecanoylphosphatidylethanolamine | cytosol | 4.1.1.65 | peg.4521 | -
rxn10263: anteisopentadecanoyl-CDPdiacylglycerol:sn-glycerol-3-phosphate 3-phosphatidyltransferase | Glycerol-3-phosphate + CDP-1,2-dianteisopentadecanoylglycerol <=> CMP + Dianteisopentadecanoylphosphatidylglycerophosphate | cytosol | 2.7.8.5 | peg.3898 | -
rxn05358: 2-methylbutanoyl-CoA:[acyl-carrier-protein] transferase | 2-Methylbutyryl-CoA + ACP <=> CoA + 2-methylbutyryl-ACP | cytosol | 2.3.1.0 | peg.3966 | -
rxn05359: 4-methyl-3-oxo-hexanoyl-ACP:malonyl-[acyl-carrier-protein] C-acyltransferase (decarboxylating) | H+ + Malonyl-acyl-carrierprotein- + 2-methylbutyryl-ACP => CO2 + ACP + 4-methyl-3-oxo-hexanoyl-ACP | cytosol | 2.3.1.0 | peg.1397 and peg.1398 | -
rxn05457: tetradecanoyl-ACP:[acyl-carrier-protein] transferase | CoA + Myristoyl-ACP <=> Myristoyl-CoA + ACP | cytosol | 2.3.1.1 | peg.3966 | -
rxn05452: 14-methyl-hexa-decanoyl-ACP:[acyl-carrier-protein] transferase | CoA + 14-methyl-hexa-decanoyl-ACP <=> fa12coa + ACP | cytosol | 2.3.1.0 | peg.3966 | -
rxn05454: 15-methyl-hexa-decanoyl-ACP:[acyl-carrier-protein] transferase | CoA + 15-methyl-hexa-decanoyl-ACP <=> fa11coa + ACP | cytosol | 2.3.1.0 | peg.3966 | -
rxn10214: isoheptadecanoyl-1-acylglycerol-3-phosphate O-acyltransferase | fa11coa + 1-isoheptadecanoyl-sn-glycerol 3-phosphate => CoA + 1,2-diisoheptadecanoyl-sn-glycerol 3-phosphate | cytosol | 2.3.1.51 | (peg.2366) or (peg.509) | -
rxn10253: isoheptadecanoyl-Diacylglycerol kinase | ATP + 1,2-Diisoheptadecanoyl-sn-glycerol <=> ADP + 1,2-diisoheptadecanoyl-sn-glycerol 3-phosphate | cytosol | 2.7.1.107 | peg.4483 | -
rxn10220: isoheptadecanoyl-phosphatidate cytidylyltransferase | CTP + 1,2-diisoheptadecanoyl-sn-glycerol 3-phosphate <=> PPi + CDP-1,2-diisoheptadecanoylglycerol | cytosol | 2.7.7.41 | peg.3937 | -
rxn10226: isoheptadecanoyl-CDPdiacylglycerol-serine O-phosphatidyltransferase | L-Serine + CDP-1,2-diisoheptadecanoylglycerol => CMP + H+ + Diisoheptadecanoylphosphatidylserine | cytosol | 2.7.8.8 | (peg.1200) or (peg.1626) | -
rxn10232: isoheptadecanoyl-phosphatidylserine decarboxylase | 2 H+ + Diisoheptadecanoylphosphatidylserine <=> CO2 + Diisoheptadecanoylphosphatidylethanolamine | cytosol | 4.1.1.65 | peg.4521 | -
rxn10205: isoheptadecanoyl-glycerol-3-phosphate O-acyltransferase | Glycerol-3-phosphate + fa11coa => CoA + 1-isoheptadecanoyl-sn-glycerol 3-phosphate | cytosol | 2.3.1.15 | (peg.3394 and peg.3967) or (peg.3662 and peg.3967) | -